Peptidoglycan biosynthesis - Shewanella baltica OS117
KEGG pathway sbs00550
Organism: Shewanella baltica OS117 (Prokaryotes > Bacteria > other Gammaproteobacteria > Shewanella)
Projected from a reference pathway through KEGG orthologs, so not all of it need apply to this organism.
Only part of this genome's gene assignments is listed here.
Class: Metabolism > Glycan biosynthesis and metabolism

Peptidoglycan is a macromolecule made of long aminosugar strands cross-linked by short peptides. It forms the cell wall in bacteria surrounding the cytoplasmic membrane. The glycan strands are typically comprised of repeating N-acetylglucosamine (GlcNAc) and N-acetylmuramic acid (MurNAc) disaccharides. Each MurNAc is linked to a peptide of three to five amino acid residues. Disaccharide subunits are first assembled on the cytoplasmic side of the bacterial membrane on a polyisoprenoid anchor (lipid I and II). Polymerization of disaccharide subunits by transglycosylases and cross-linking of glycan strands by transpeptidases occur on the other side of the membrane. Bacterial cell wall biosynthesis inhibitors form a major class of antibiotics.

## Reactions
UDP-N-acetyl-alpha-D-glucosamine => UDP-N-acetyl-3-(1-carboxyvinyl)-D-glucosamine. Phosphoenolpyruvate + UDP-N-acetyl-alpha-D-glucosamine <=> UDP-N-acetyl-3-(1-carboxyvinyl)-D-glucosamine + Orthophosphate (R00660, EC 2.5.1.7). Catalysed by UDP-N-acetylglucosamine 1-carboxyvinyltransferase: Sbal117_3806.
UDP-N-acetyl-3-(1-carboxyvinyl)-D-glucosamine => UDP-N-acetylmuramate. UDP-N-acetylmuramate + NAD+ <=> UDP-N-acetyl-3-(1-carboxyvinyl)-D-glucosamine + NADH + H+ (R03191, EC 1.3.1.98). Catalysed by UDP-N-acetylmuramate dehydrogenase: Sbal117_4343.
UDP-N-acetylmuramate => UDP-N-acetylmuramoyl-L-alanine. ATP + UDP-N-acetylmuramate + L-Alanine <=> ADP + Orthophosphate + UDP-N-acetylmuramoyl-L-alanine (R03193, EC 6.3.2.8). Catalysed by UDP-N-acetylmuramate--alanine ligase: Sbal117_0506.
UDP-N-acetylmuramoyl-L-alanine => UDP-N-acetylmuramoyl-L-alanyl-D-glutamate. ATP + UDP-N-acetylmuramoyl-L-alanine + D-Glutamate <=> ADP + Orthophosphate + UDP-N-acetylmuramoyl-L-alanyl-D-glutamate (R02783, EC 6.3.2.9). Catalysed by UDP-N-acetylmuramoylalanine--D-glutamate ligase: Sbal117_0503.
UDP-N-acetylmuramoyl-L-alanyl-gamma-D-glutamyl-L-lysine + D-Alanyl-D-alanine => UDPMurNAc(oyl-L-Ala-D-gamma-Glu-L-Lys-D-Ala-D-Ala). ATP + UDP-N-acetylmuramoyl-L-alanyl-gamma-D-glutamyl-L-lysine + D-Alanyl-D-alanine <=> ADP + Orthophosphate + UDPMurNAc(oyl-L-Ala-D-gamma-Glu-L-Lys-D-Ala-D-Ala) (R04573, EC 6.3.2.10). Catalysed by UDP-N-acetylmuramoyl-tripeptide--D-alanyl-D-alanine ligase: Sbal117_0501.
UDPMurNAc(oyl-L-Ala-D-gamma-Glu-L-Lys-D-Ala-D-Ala) + di-trans,poly-cis-Undecaprenyl phosphate => MurAc(oyl-L-Ala-D-gamma-Glu-L-Lys-D-Ala-D-Ala)-diphospho-undecaprenol. UDPMurNAc(oyl-L-Ala-D-gamma-Glu-L-Lys-D-Ala-D-Ala) + di-trans,poly-cis-Undecaprenyl phosphate <=> UMP + MurAc(oyl-L-Ala-D-gamma-Glu-L-Lys-D-Ala-D-Ala)-diphospho-undecaprenol (R05629, EC 2.7.8.13). Catalysed by phospho-N-acetylmuramoyl-pentapeptide-transferase: Sbal117_0502.
MurAc(oyl-L-Ala-D-gamma-Glu-L-Lys-D-Ala-D-Ala)-diphospho-undecaprenol => Undecaprenyl-diphospho-N-acetylmuramoyl-(N-acetylglucosamine)-L-alanyl-gamma-D-glutamyl-L-lysyl-D-alanyl-D-alanine. MurAc(oyl-L-Ala-D-gamma-Glu-L-Lys-D-Ala-D-Ala)-diphospho-undecaprenol + UDP-N-acetyl-alpha-D-glucosamine <=> Undecaprenyl-diphospho-N-acetylmuramoyl-(N-acetylglucosamine)-L-alanyl-gamma-D-glutamyl-L-lysyl-D-alanyl-D-alanine + UDP (R05662, EC 2.4.1.227). Catalysed by UDP-N-acetylglucosamine--N-acetylmuramyl-(pentapeptide) pyrophosphoryl-undecaprenol N-acetylglucosamine transferase: Sbal117_0505.
UDP-N-acetylmuramoyl-L-alanyl-D-glutamate => UDP-N-acetylmuramoyl-L-alanyl-gamma-D-glutamyl-meso-2,6-diaminopimelate. ATP + UDP-N-acetylmuramoyl-L-alanyl-D-glutamate + meso-2,6-Diaminoheptanedioate <=> ADP + Orthophosphate + UDP-N-acetylmuramoyl-L-alanyl-gamma-D-glutamyl-meso-2,6-diaminopimelate (R02788, EC 6.3.2.13). Catalysed by UDP-N-acetylmuramoyl-L-alanyl-D-glutamate--2,6-diaminopimelate ligase: Sbal117_0500.
UDP-N-acetylmuramoyl-L-alanyl-gamma-D-glutamyl-meso-2,6-diaminopimelate + D-Alanyl-D-alanine => UDP-N-acetylmuramoyl-L-alanyl-D-glutamyl-6-carboxy-L-lysyl-D-alanyl-D-alanine. ATP + UDP-N-acetylmuramoyl-L-alanyl-gamma-D-glutamyl-meso-2,6-diaminopimelate + D-Alanyl-D-alanine <=> ADP + Orthophosphate + UDP-N-acetylmuramoyl-L-alanyl-D-glutamyl-6-carboxy-L-lysyl-D-alanyl-D-alanine (R04617, EC 6.3.2.10). Catalysed by UDP-N-acetylmuramoyl-tripeptide--D-alanyl-D-alanine ligase: Sbal117_0501.
UDP-N-acetylmuramoyl-L-alanyl-D-glutamyl-6-carboxy-L-lysyl-D-alanyl-D-alanine + di-trans,poly-cis-Undecaprenyl phosphate => Undecaprenyl-diphospho-N-acetylmuramoyl-L-alanyl-D-glutamyl-meso-2,6-diaminopimeloyl-D-alanyl-D-alanine. UDP-N-acetylmuramoyl-L-alanyl-D-glutamyl-6-carboxy-L-lysyl-D-alanyl-D-alanine + di-trans,poly-cis-Undecaprenyl phosphate <=> UMP + Undecaprenyl-diphospho-N-acetylmuramoyl-L-alanyl-D-glutamyl-meso-2,6-diaminopimeloyl-D-alanyl-D-alanine (R05630, EC 2.7.8.13). Catalysed by phospho-N-acetylmuramoyl-pentapeptide-transferase: Sbal117_0502.
Undecaprenyl-diphospho-N-acetylmuramoyl-L-alanyl-D-glutamyl-meso-2,6-diaminopimeloyl-D-alanyl-D-alanine => Undecaprenyl-diphospho-N-acetylmuramoyl-(N-acetylglucosamine)-L-alanyl-D-glutamyl-meso-2,6-diaminopimeloyl-D-alanyl-D-alanine. Undecaprenyl-diphospho-N-acetylmuramoyl-L-alanyl-D-glutamyl-meso-2,6-diaminopimeloyl-D-alanyl-D-alanine + UDP-N-acetyl-alpha-D-glucosamine <=> Undecaprenyl-diphospho-N-acetylmuramoyl-(N-acetylglucosamine)-L-alanyl-D-glutamyl-meso-2,6-diaminopimeloyl-D-alanyl-D-alanine + UDP (R05032, EC 2.4.1.227). Catalysed by UDP-N-acetylglucosamine--N-acetylmuramyl-(pentapeptide) pyrophosphoryl-undecaprenol N-acetylglucosamine transferase: Sbal117_0505.
UDP-N-acetyl-3-(1-carboxyvinyl)-D-glucosamine => UDP-N-acetylmuramate. UDP-N-acetylmuramate + NADP+ <=> UDP-N-acetyl-3-(1-carboxyvinyl)-D-glucosamine + NADPH + H+ (R03192, EC 1.3.1.98). Catalysed by UDP-N-acetylmuramate dehydrogenase: Sbal117_4343.
D-Alanine <=> D-Alanyl-D-alanine. ATP + 2 D-Alanine <=> ADP + Orthophosphate + D-Alanyl-D-alanine (R01150, EC 6.3.2.4). Catalysed by D-alanine-D-alanine ligase: Sbal117_2407.
trans,trans-Farnesyl diphosphate => di-trans,poly-cis-Undecaprenyl diphosphate. trans,trans-Farnesyl diphosphate + 8 Isopentenyl diphosphate <=> di-trans,poly-cis-Undecaprenyl diphosphate + 8 Diphosphate (R06447, EC 2.5.1.31). Catalysed by undecaprenyl diphosphate synthase: Sbal117_1563.
di-trans,poly-cis-Undecaprenyl diphosphate => di-trans,poly-cis-Undecaprenyl phosphate. di-trans,poly-cis-Undecaprenyl diphosphate + H2O <=> di-trans,poly-cis-Undecaprenyl phosphate + Orthophosphate (R05627, EC 3.6.1.27). Catalysed by undecaprenyl-diphosphatase: Sbal117_1252; undecaprenyl-diphosphatase: Sbal117_4050.

## Other genes on the map
Sbal117_0499: Peptidoglycan glycosyltransferase [K03587; EC 3.4.16.4]
Sbal117_0504: cell division protein FtsW [K03588; EC 2.4.99.28]
Sbal117_3553: monofunctional biosynthetic peptidoglycan transglycosylase [K03814; EC 2.4.99.28]
Sbal117_0685: penicillin-binding protein 1B [K05365; EC 2.4.99.28, 3.4.16.4]
Sbal117_4275: penicillin-binding protein, 1A family [K05366; EC 2.4.99.28, 3.4.16.4]
Sbal117_4451: penicillin-binding protein 1C [K05367; EC 2.4.99.28]
Sbal117_3412: penicillin-binding protein 2 [K05515; EC 3.4.16.4]
Sbal117_3413: rod shape-determining protein RodA [K05837; EC 2.4.99.28]
Sbal117_3416: Beta-lactamase [K07258; EC 3.4.16.4]
Sbal117_2168: D-alanyl-D-alanine carboxypeptidase/D-alanyl-D-alanine-endopeptidase [K07259; EC 3.4.16.4, 3.4.21.-]
